One subsystem of iCN718 strain model 470.3362, a genome-scale metabolic model of Acinetobacter baumannii strain 470.3362: 14 reactions and 13 genes.

reaction | equation | compartment | EC | gene rule | PMID
GTP cyclohydrolase I | GTP C10H12N5O14P3 + H2O => 2-Amino-4-hydroxy-6-(erythro-1,2,3-trihydroxypropyl)dihydropteridine triphosphate + Formate + H+ | cytosol | 3.5.4.16 | ABAYE1113 | -
6-pyruvoyltetrahydropterin synthase | 2-Amino-4-hydroxy-6-(erythro-1,2,3-trihydroxypropyl)dihydropteridine triphosphate => 6-Pyruvoyl-5,6,7,8-tetrahydropterin + Inorganic triphosphate | cytosol | 4.2.3.12 | ABAYE2067 | -
Alkaline phosphatase  Dihydroneopterin | 2-Amino-4-hydroxy-6-(erythro-1,2,3-trihydroxypropyl)dihydropteridine triphosphate + 3 H2O <=> Dihydroneopterin + 2 H+ + 3 Phosphate | cytosol | 3.1.3.1 | ABAYE0811 | -
Dihydroneopterin aldolase | Dihydroneopterin <=> 2 Amino 4 hydroxy 6 hydroxymethyl 7 8 dihydropteridine C7H9N5O2 + Glycolaldehyde | cytosol | - | ABAYE1417 | -
2-amino-4-hydroxy-6-hydroxymethyldihydropteridine diphosphokinase | 2 Amino 4 hydroxy 6 hydroxymethyl 7 8 dihydropteridine C7H9N5O2 + ATP C10H12N5O13P3 => 2 Amino 4 hydroxy 6 hydroxymethyl 7 8 dihydropteridine diphosphate C7H8N5O8P2 + AMP C10H12N5O7P + H+ | cytosol | - | ABAYE1418 or ABAYE3176 | -
DHPSSS | 2 Amino 4 hydroxy 6 hydroxymethyl 7 8 dihydropteridine diphosphate C7H8N5O8P2 + 4-Aminobenzoate => Dihydropteroate | cytosol | - | ABAYE0807 | -
Dihydrofolate synthase | ATP C10H12N5O13P3 + Dihydropteroate + L-Glutamate => ADP C10H12N5O10P2 + 7,8-Dihydrofolate + H+ + Phosphate | cytosol | 6.3.2.12, 6.3.2.17 | ABAYE0615 | -
Dihydropteroate synthase | 2 Amino 4 hydroxy 6 hydroxymethyl 7 8 dihydropteridine C7H9N5O2 + 4-Aminobenzoate => Dihydropteroate + H2O | cytosol | - | ABAYE0807 | -
Dihydroneopterin monophosphate dephosphorylase | Dihydroneopterin monophosphate + H2O => Dihydroneopterin + Phosphate | cytosol | 3.6.1, 3.6.1.- | ABAYE3429 | -
4-amino-4-deoxychorismate synthase | Chorismate + L-Glutamine => 4-amino-4-deoxychorismate + L-Glutamate | cytosol | 2.6.1.85 | ABAYE0931 | -
4-aminobenzoate synthase | 4-amino-4-deoxychorismate => 4-Aminobenzoate + H+ + Pyruvate | cytosol | 4.1.3.38 | ABAYE3129 | -
Dihydrofolate:NAD+ oxidoreductase | Folate + H+ + NADH => 7,8-Dihydrofolate + NAD+ | cytosol | 1.5.1.3 | ABAYE3315 or ABAYE3644 | -
5,6,7,8-Tetrahydrofolate:NAD+ oxidoreductase | Folate + 2 H+ + 2 NADH => 2 NAD+ + 5,6,7,8-Tetrahydrofolate | cytosol | 1.5.1.3 | ABAYE3315 or ABAYE3644 | -
5,6,7,8-Tetrahydrofolate:NADP+ oxidoreductase | Folate + 2 H+ + 2 NADPH => 2 NADP+ + 5,6,7,8-Tetrahydrofolate | cytosol | 1.5.1.3 | ABAYE3315 or ABAYE3644 | -

Subsystem: Folate biosynthesis